Galactose metabolism in Lactobacillus plantarum WCFS1
Subsystem of AGORA2 Lactobacillus plantarum WCFS1, a genome-scale metabolic model of Lactobacillus plantarum WCFS1, version 2.01. It holds 7 reactions and 11 genes.
Reactions are grouped by the subsystem they have in other AGORA2 strains.

- Galactitol 1-phosphate + Nicotinamide adenine dinucleotide ⇌ proton + Nicotinamide adenine dinucleotide - reduced + D-Tagatose 6-phosphate in the cytoplasm. Galactitol-1-phosphate dehydrogenase (EC 1.1.1.251), encoded by 220668.9.peg.2956. MetaNetX MNXR2713.
- Water + Lactose → D-Galactose + D-glucose in the cytoplasm. b-galactosidase (EC 3.2.1.23), encoded by 220668.9.peg.2886 or (220668.9.peg.2899 and 220668.9.peg.2900). MetaNetX MNXR93705.
- ATP + D-Galactose → ADP + D-galactopyranose 1-phosphate + proton in the cytoplasm. Galactokinase (EC 2.7.1.6), encoded by 220668.9.peg.2898. MetaNetX MNXR32659.
- D-galactopyranose 1-phosphate + proton + UTP ⇌ Diphosphate + UDP-D-galactose(2-) in the cytoplasm. Galactose-1-Phosphate Uridylyltransferase (EC 2.7.7.10, 2.7.7.64), encoded by 220668.9.peg.1522 or 220668.9.peg.2896. Rhea 14212; KEGG R00502; MetaNetX MNXR100014.
- UDPglucose ⇌ UDP-D-galactose(2-) in the cytoplasm. UDPglucose 4-Epimerase (EC 5.1.3.2), encoded by 220668.9.peg.1018 or 220668.9.peg.2897 or 220668.9.peg.596. KEGG R00291; MetaNetX MNXR105057.
- D-galactopyranose 1-phosphate + UDPglucose ⇌ D-Glucose 1-phosphate + UDP-D-galactose(2-) in the cytoplasm. UDPglucose-Hexose-1-Phosphate Uridylyltransferase (EC 2.7.7.12), no gene assigned. KEGG R00955; MetaNetX MNXR105090.
- D-Glucose 1-phosphate + proton + UTP ⇌ Diphosphate + UDPglucose in the cytoplasm. UTP-Glucose-1-Phosphate Uridylyltransferase (EC 2.7.7.9), encoded by 220668.9.peg.638. MetaNetX MNXR69105.

Genes: 220668.9.peg.2898, 220668.9.peg.1522, 220668.9.peg.2896, 220668.9.peg.638, 220668.9.peg.2956, 220668.9.peg.2886, 220668.9.peg.2899, 220668.9.peg.2900, 220668.9.peg.1018, 220668.9.peg.2897, 220668.9.peg.596